One subsystem of AGORA2 Streptococcus oralis ATCC 35037, a genome-scale metabolic model of Streptococcus oralis ATCC 35037, version 2.01: 15 reactions and 20 genes.

1. 5-deoxyadenosine nuclosidase
   5-Deoxyadenosine + H2O -> 5-deoxyribose + Adenine  (cytosol)

2. N-acetylornithine carbamoyltransferase, EC 2.1.3.9
   N(2)-acetyl-L-ornithine + Carbamoyl phosphate -> N-Acetyl-L-citrulline + phosphate  (cytosol)
   Genes: tkt [WP_000067909.1] or HMPREF8579_RS11130
   MetaNetX MNXR8742

3. arginine decarboxylase, EC 4.1.1.19
   L-arginine + H+ -> agmatinium(2+) + CO2  (cytosol)
   Genes: HMPREF8579_RS05720 or EL140_RS04750 [WP_000732145.1]
   MetaNetX MNXR778

4. Agmantine deiminase, EC 3.5.3.12
   agmatinium(2+) + H2O -> N-Carbamoylputrescine + Ammonium  (cytosol)
   Genes: aguA [WP_000573463.1] or HMPREF8579_RS05740
   MetaNetX MNXR81576

5. L-Erythro-4-Hydroxyglutamate:2-Oxoglutarate Aminotransferase, EC 2.6.1.1
   2-Oxoglutarate + erythro-4-hydroxy-L-glutamate(1-) -> 4-hydroxy-2-oxoglutarate(2-) + L-glutamate  (cytosol)
   Genes: HMPREF8579_RS07620 or EL140_RS06685 [WP_000777434.1] or EL140_RS07305 [WP_001205297.1]
   MetaNetX MNXR33771

6. glutamate 5-kinase, EC 2.7.2.11
   ATP + L-glutamate -> ADP + L-Glutamate 5-phosphate  (cytosol)
   Genes: 655813.4.1632.peg
   MetaNetX MNXR32778

7. Glutamate-5-semialdehyde dehydrogenase, reversible, EC 1.2.1.41
   L-Glutamate 5-phosphate + H+ + NADPH <-> L-Glutamate 5-semialdehyde + NADP+ + phosphate  (cytosol)
   Genes: 655813.4.1633.peg
   MetaNetX MNXR2454

8. gamma-glutamyl-gamma aminobutyric acid dehydrogenase, EC 1.2.1.-
   gamma-glutamyl-gamma-butyraldehyde + H2O + NADP+ <-> gamma-glutamyl-gamma aminobutyric acid + 2 H+ + NADPH  (cytosol)
   Genes: HMPREF8579_RS05365 or EL140_RS04330 [WP_000542496.1]
   MetaNetX MNXR2598

9. Gamma-glutamyl-gamma aminobutyric acid dehydrogenase, NAD, EC 1.2.1.-
   gamma-glutamyl-gamma-butyraldehyde + H2O + NAD+ <-> gamma-glutamyl-gamma aminobutyric acid + 2 H+ + NADH  (cytosol)
   Genes: EL140_RS04330 [WP_000542496.1] or HMPREF8579_RS05365
   MetaNetX MNXR85589

10. methylthioadenosine nucleosidase, EC 3.2.2.16
   5-Methylthioadenosine + H2O -> 5-Methylthio-D-ribose + Adenine  (cytosol)
   Genes: HMPREF8579_RS05155 and HMPREF8579_RS05155
   MetaNetX MNXR3638

11. L-ProlineNADP+ 5-oxidoreductase, EC 1.5.1.2
   NADP+ + L-proline <-> 1-Pyrroline-5-carboxylate + 2 H+ + NADPH  (cytosol)
   Genes: HMPREF8579_RS04570 or proC [WP_000689685.1]
   MetaNetX MNXR7299

12. L-ProlineNAD+ 5-Oxidoreductase, EC 1.5.1.2, 1.5.99.8
   NAD+ + L-proline -> 1-Pyrroline-5-carboxylate + 2 H+ + NADH  (cytosol)
   Genes: proC [WP_000689685.1] or HMPREF8579_RS04570
   Rhea 14108; KEGG R01248; MetaNetX MNXR102303

13. Spermidine:putrescine 4-aminobutyltransferase
   Putrescine + Spermidine <-> trimethylenediaminium + Homospermidine  (cytosol)
   Genes: EL140_RS06575 [WP_000031946.1] or HMPREF8579_RS07515

14. Putrescine:putrescine 4-aminobutyltransferase (ammonia-forming)
   2 Putrescine <-> Homospermidine + Ammonium  (cytosol)
   Genes: EL140_RS06575 [WP_000031946.1] or HMPREF8579_RS07515

15. urease, EC 3.5.1.5
   H2O + 2 H+ + Urea -> CO2 + 2 Ammonium  (cytosol)
   Genes: HMPREF8579_RS05745 or aguB [WP_001246734.1]
   MetaNetX MNXR84402

Genes: tkt, HMPREF8579_RS11130, aguA, HMPREF8579_RS05740, HMPREF8579_RS05720, EL140_RS04750, HMPREF8579_RS07620, EL140_RS06685, EL140_RS07305, 655813.4.1633.peg, HMPREF8579_RS05365, EL140_RS04330, 655813.4.1632.peg, HMPREF8579_RS05155, HMPREF8579_RS04570, proC, EL140_RS06575, HMPREF8579_RS07515, HMPREF8579_RS05745, aguB

Subsystem: Arginine and proline metabolism